Cardiolipin Biosynthesis CL(18:1(9Z)/20:3(11Z,14Z,17Z)/18:2(9Z,12Z)/20:3(11Z,14Z,17Z)) (SMP0215417)

Organism: Homo sapiens
Category: Metabolic

Summary
Cardiolipin (CL) is an important component of the inner mitochondrial membrane where it constitutes about 20% of the total lipid composition. It is essential for the optimal function of numerous enzymes that are involved in mitochondrial energy metabolism (Wikipedia). Cardiolipin biosynthesis occurs mainly in the mitochondria, but there also exists an alternative synthesis route for CDP-diacylglycerol that takes place in the endoplasmic reticulum. This second route may supplement this pathway. All membrane-localized enzymes are coloured dark green in the image. First, dihydroxyacetone phosphate (or glycerone phosphate) from glycolysis is used by the cytosolic enzyme glycerol-3-phosphate dehydrogenase [NAD(+)] to synthesize sn-glycerol 3-phosphate. Second, the mitochondrial outer membrane enzyme glycerol-3-phosphate acyltransferase esterifies an acyl-group to the sn-1 position of sn-glycerol 3-phosphate to form 1-acyl-sn-glycerol 3-phosphate (lysophosphatidic acid or LPA). Third, the enzyme 1-acyl-sn-glycerol-3-phosphate acyltransferase converts LPA into phosphatidic acid (PA or 1,2-diacyl-sn-glycerol 3-phosphate) by esterifying an acyl-group to the sn-2 position of the glycerol backbone. PA is then transferred to the inner mitochondrial membrane to continue cardiolipin synthesis. Fourth, magnesium-dependent phosphatidate cytidylyltransferase catalyzes the conversion of PA into CDP-diacylglycerol. Fifth, CDP-diacylglycerol--glycerol-3-phosphate 3-phosphatidyltransferase synthesizes phosphatidylglycerophosphate (PGP). Sixth, phosphatidylglycerophosphatase and protein-tyrosine phosphatase dephosphorylates PGP to form phosphatidylglycerol (PG). Last, cardiolipin synthase catalyzes the synthesis of cardiolipin by transferring a phosphatidyl group from a second CDP-diacylglycerol to PG. It requires a divalent metal cation cofactor.

Reactions among these elements
1. Dihydroxyacetone phosphate + NADH => Glycerol 3-phosphate + NAD; catalyst: Glycerol-3-phosphate dehydrogenase [NAD(+)], cytoplasmic (GPD1)
2. Oleoyl-CoA + Glycerol 3-phosphate => Coenzyme A + LysoPA(18:1(9Z)/0:0); catalyst: Glycerol-3-phosphate acyltransferase (GPAM), glycerol-3-phosphate acyltransferase

Proteins
Glycerol-3-phosphate dehydrogenase [NAD(+)], cytoplasmic (GPD1, P21695); 1-Acyl-sn-glycerol-3-phosphate acyltransferase epsilon (AGPAT5, Q9NUQ2); Phosphatidate cytidylyltransferase 2 (CDS2, O95674); CDP-diacylglycerol--glycerol-3-phosphate 3-phosphatidyltransferase, mitochondrial (PGS1, Q32NB8); Phosphatidylglycerophosphatase and protein-tyrosine phosphatase 1 (PTPMT1, Q8WUK0); Cardiolipin synthase (CRLS1, Q9UJA2); Glycerol-3-phosphate acyltransferase

Genes in the diagram
GPAM

Metabolites
Coenzyme A; Cytidine monophosphate; Cytidine triphosphate; Dihydroxyacetone phosphate; Eicosatrienoyl-CoA; Glycerol 3-phosphate; Hydrogen Ion; LysoPA(18:1(9Z)/0:0); NAD; NADH; Oleoyl-CoA; PG(16:0/16:0); Phosphate; Pyrophosphate; Water

References
PMID 16678169, PMID 21173190, PMID 22409430, PMID 16460752, PMID 24549054, PMID 7772607, PMID 14702039, PMID 17974005